One subsystem of Path2Models BMID000000140882, a genome-scale metabolic model of Streptococcus pyogenes serotype M1 (strain ATCC BAA-947 / MGAS5005): 27 reactions and 23 genes.
The model assigns no subsystems; reactions are grouped by the KEGG pathway of their KEGG reaction, so a group may be only a fragment of its pathway. Arrows are two-way because the pipeline did not curate directions.

1. 5,10-Methylenetetrahydrofolate:dUMP C-methyltransferase, EC 2.1.1.45
   (6R)-5,10-methylenetetrahydrofolate + dUMP ⇌ dTMP + dihydrofolate(2-)  (intracellular)
   Genes: M5005_Spy_0688 or MetaCyc_GHFC_744_MONOMER

2. 5,6,7,8-tetrahydrofolate:NAD+ oxidoreductase, EC 1.5.1.3
   H(+) + NADH(2-) + dihydrofolate(2-) ⇌ (6S)-5,6,7,8-tetrahydrofolate + NAD(+)  (intracellular)
   Genes: M5005_Spy_0689

3. dihydrofolate:NAD+ oxidoreductase, EC 1.5.1.3
   H(+) + NADH(2-) + folate ⇌ dihydrofolate(2-) + NAD(+)  (intracellular)
   Genes: M5005_Spy_0689

4. 5,6,7,8-tetrahydrofolate:NADP+ oxidoreductase, EC 1.5.1.3
   H(+) + dihydrofolate(2-) + NADPH ⇌ NADP(+) + (6S)-5,6,7,8-tetrahydrofolate  (intracellular)
   Genes: M5005_Spy_0689 or MetaCyc_GHFC_745_MONOMER

5. dihydrofolate:NADP+ oxidoreductase, EC 1.5.1.3
   H(+) + NADPH + folate ⇌ dihydrofolate(2-) + NADP(+)  (intracellular)
   Genes: M5005_Spy_0689

6. 5,10-methylenetetrahydrofolate:NADP+ oxidoreductase, EC 1.5.1.5
   (6R)-5,10-methylenetetrahydrofolate + NADP(+) ⇌ (6R)-5,10-methenyltetrahydrofolate + NADPH  (intracellular)
   Genes: M5005_Spy_1234 or MetaCyc_GHFC_1293_MONOMER

7. R04326, EC 2.1.2.2
   H2O + N(1)-(5-phospho-D-ribosyl)glycinamide(1-) + (6R)-5,10-methenyltetrahydrofolate ⇌ 2 H(+) + N(2)-formyl-N(1)-(5-phospho-D-ribosyl)glycinamide(2-) + (6S)-5,6,7,8-tetrahydrofolate  (intracellular)
   Genes: M5005_Spy_0026

8. 10-Formyltetrahydrofolate:5'-phosphoribosylglycinamide formyltransferase, EC 2.1.2.2
   H(+) + N(2)-formyl-N(1)-(5-phospho-D-ribosyl)glycinamide(2-) + (6S)-5,6,7,8-tetrahydrofolate ⇌ 10-formyltetrahydrofolate(2-) + N(1)-(5-phospho-D-ribosyl)glycinamide(1-)  (intracellular)
   Genes: M5005_Spy_0026 or M5005_Spy_0027 or M5005_Spy_0927 or M5005_Spy_1774 or MetaCyc_GHFC_60_MONOMER

9. 10-Formyltetrahydrofolate:5'-phosphoribosyl-5-amino-4-imidazolecarboxamide formyltransferase, EC 2.1.2.3
   10-formyltetrahydrofolate(2-) + 5-amino-1-(5-phospho-D-ribosyl)imidazole-4-carboxamide(2-) ⇌ 5-formamido-1-(5-phospho-D-ribosyl)imidazole-4-carboxamide(2-) + (6S)-5,6,7,8-tetrahydrofolate  (intracellular)
   Genes: M5005_Spy_0027 or M5005_Spy_0026 or M5005_Spy_0927 or M5005_Spy_1774 or MetaCyc_GHFC_61_MONOMER

10. 5,10-Methylenetetrahydrofolate:glycine hydroxymethyltransferase, EC 2.1.2.1
   (6R)-5,10-methylenetetrahydrofolate + H2O + glycine ⇌ L-serine + (6S)-5,6,7,8-tetrahydrofolate  (intracellular)
   Genes: M5005_Spy_0867 or MetaCyc_GHFC_926_MONOMER

11. 5-Formiminotetrahydrofolate:L-glutamate N-formiminotransferase, EC 2.1.2.5, 4.3.1.4
   L-glutamate + 5-formimidoyltetrahydrofolate(2-) ⇌ N-formimidoyl-L-glutamate(1-) + (6S)-5,6,7,8-tetrahydrofolate  (intracellular)
   Genes: M5005_Spy_1772 or M5005_Spy_1778 or MetaCyc_GHFC_1853_MONOMER

12. 5-Formyltetrahydrofolate:L-glutamate N-formiminotransferase, EC 2.1.2.5
   H(+) + N-formyl-L-glutamate(2-) + (6S)-5,6,7,8-tetrahydrofolate ⇌ L-glutamate + 5-Formyltetrahydrofolate  (intracellular)
   Genes: M5005_Spy_1772

13. 10-Formyltetrahydrofolate:L-methionyl-tRNA N-formyltransferase, EC 2.1.2.9
   (6S)-5,6,7,8-tetrahydrofolate + N-formylmethionyl-tRNA(fMet) ⇌ 10-formyltetrahydrofolate(2-) + Met-tRNA(Met)  (intracellular)
   Genes: M5005_Spy_1338

14. 5,10-Methenyltetrahydrofolate 5-hydrolase (decyclizing), EC 3.5.4.9, 6.3.4.3
   H2O + (6R)-5,10-methenyltetrahydrofolate ⇌ H(+) + 10-formyltetrahydrofolate(2-)  (intracellular)
   Genes: M5005_Spy_1234 or MetaCyc_GHFC_1293_MONOMER

15. Formate:tetrahydrofolate ligase (ADP-forming), EC 3.5.4.9, 6.3.4.3
   ATP + formate + (6S)-5,6,7,8-tetrahydrofolate ⇌ 10-formyltetrahydrofolate(2-) + ADP + phosphate  (intracellular)
   Genes: M5005_Spy_0927 or M5005_Spy_1774 or M5005_Spy_0026 or M5005_Spy_0027 or MetaCyc_GHFC_986_MONOMER or MetaCyc_GHFC_1855_MONOMER

16. 10-Formyltetrahydrofolate amidohydrolase, EC 3.5.1.10
   H2O + 10-formyltetrahydrofolate(2-) ⇌ H(+) + formate + (6S)-5,6,7,8-tetrahydrofolate  (intracellular)

17. 5,6,7,8-tetrahydrofolate:NAD+ oxidoreductase, EC 1.5.1.3
   2 H(+) + 2 NADH(2-) + folate ⇌ (6S)-5,6,7,8-tetrahydrofolate + 2 NAD(+)  (intracellular)
   Genes: M5005_Spy_0689

18. 5,10-methylenetetrahydrofolate:NAD+ oxidoreductase, EC 1.5.1.15, 1.5.1.5
   (6R)-5,10-methylenetetrahydrofolate + NAD(+) ⇌ NADH(2-) + (6R)-5,10-methenyltetrahydrofolate  (intracellular)
   Genes: M5005_Spy_1234 or MetaCyc_GHFC_1293_MONOMER

19. 5-Formiminotetrahydrofolate ammonia-lyase (cyclizing), EC 4.3.1.4
   2 H(+) + 5-formimidoyltetrahydrofolate(2-) ⇌ NH4(+) + (6R)-5,10-methenyltetrahydrofolate  (intracellular)
   Genes: M5005_Spy_1773 or MetaCyc_GHFC_1854_MONOMER

20. S-aminomethyldihydrolipoylprotein:(6S)-tetrahydrofolate aminomethyltransferase (ammonia-forming), EC 2.1.2.10
   NH4(+) + dihydrolipoylprotein + (6R)-5,10-methylenetetrahydrofolate ⇌ (6S)-5,6,7,8-tetrahydrofolate + S(8)-aminomethyldihydrolipoylprotein  (intracellular)
   Genes: M5005_Spy_0867

21. 5,6,7,8-tetrahydrofolate:NADP+ oxidoreductase, EC 1.5.1.3
   2 H(+) + 2 NADPH + folate ⇌ 2 NADP(+) + (6S)-5,6,7,8-tetrahydrofolate  (intracellular)
   Genes: M5005_Spy_0689

22. 5-Formiminotetrahydrofolate:glycine N-formiminotransferase, EC 2.1.2.4
   glycine + 5-formimidoyltetrahydrofolate(2-) ⇌ N-formimidoylglycine zwitterion + (6S)-5,6,7,8-tetrahydrofolate  (intracellular)
   Genes: M5005_Spy_1772 or MetaCyc_GHFC_242_MONOMER

23. 5,10-Methylenetetrahydrofolate:D-alanine 2-hydroxymethyltransferase, EC 2.1.2.7
   D-alanine zwitterion + (6R)-5,10-methylenetetrahydrofolate + H2O ⇌ 2-methylserine zwitterion + (6S)-5,6,7,8-tetrahydrofolate  (intracellular)
   Genes: M5005_Spy_0867

24. 5-Methyltetrahydrofolate:L-homocysteine S-methyltransferase, EC 2.1.1.13, 2.1.1.14
   L-methionine zwitterion + (6S)-5,6,7,8-tetrahydrofolate ⇌ homocysteine zwitterion + 5-methyltetrahydrofolate(2-)  (intracellular)

25. Trimethylsulfonium:tetrahydrofolate N-methyltransferase, EC 2.1.1.19
   H(+) + 5-methyltetrahydrofolate(2-) + dimethyl sulfide ⇌ trimethylsulfonium + (6S)-5,6,7,8-tetrahydrofolate  (intracellular)

26. 5-methyltetrahydrofolate:NAD+ oxidoreductase, EC 1.5.1.20
   H(+) + NADH(2-) + (6R)-5,10-methylenetetrahydrofolate ⇌ 5-methyltetrahydrofolate(2-) + NAD(+)  (intracellular)

27. 5-methyltetrahydrofolate:ferredoxin oxidoreductase, EC 1.5.7.1
   2 H(+) + 2 reduced ferredoxin + (6R)-5,10-methylenetetrahydrofolate ⇌ 2 oxidized ferredoxin + 5-methyltetrahydrofolate(2-)  (intracellular)

Genes: M5005_Spy_0026, M5005_Spy_0027, M5005_Spy_0927, M5005_Spy_1774, MetaCyc_GHFC_60_MONOMER, MetaCyc_GHFC_61_MONOMER, M5005_Spy_0688, MetaCyc_GHFC_744_MONOMER, M5005_Spy_0867, MetaCyc_GHFC_926_MONOMER, M5005_Spy_1772, M5005_Spy_1778, MetaCyc_GHFC_1853_MONOMER, M5005_Spy_1773, MetaCyc_GHFC_1854_MONOMER, M5005_Spy_0689, MetaCyc_GHFC_745_MONOMER, M5005_Spy_1234, MetaCyc_GHFC_1293_MONOMER, M5005_Spy_1338, MetaCyc_GHFC_986_MONOMER, MetaCyc_GHFC_1855_MONOMER, MetaCyc_GHFC_242_MONOMER

Subsystem: One carbon pool by folate